One subsystem of Ruminococcus_2 (cgj-tang/MAMBO_MCMC_run), a genome-scale metabolic model of an organism or community that the file does not name: 3 reactions and 5 genes.
The model file names no subsystems; reactions are grouped by the subsystem or pathway that their identifiers have in BiGG, VMH, KEGG or MetaCyc, so a group may be only a fragment of its pathway.

1. 4-Hydroxy-2-oxoglutarate glyoxylate-lyase, EC 4.1.3.16, 4.1.3.42
   4-Hydroxy-2-oxoglutarate <-> Pyruvate + Glyoxalate  (cytosol_0)
   Genes: (kb|g.508.peg.911) and (kb|g.508.peg.911)

2. R Tartrate hydro lyase, EC 4.2.1.32
   Tartrate -> H2O + Oxaloacetate  (cytosol_0)
   Genes: (kb|g.508.peg.3502) or (kb|g.508.peg.224)

3. 2-Phosphoglycolate phosphohydrolase, EC 3.1.3.18
   H2O + 2-Phosphoglycolate -> Phosphate + H+ + Glycolate  (cytosol_0)
   Genes: (kb|g.508.peg.600) or (kb|g.508.peg.1580)

Genes: kb|g.508.peg.911, kb|g.508.peg.3502, kb|g.508.peg.224, kb|g.508.peg.600, kb|g.508.peg.1580

Subsystem: Glyoxylate and dicarboxylate metabolism